Glycolysis / gluconeogenesis in Saccharomyces cerevisiae S288C
Subsystem of The Consensus Genome-Scale Metabolic Model of Yeast (hongzhonglu/digital_cell_course), a genome-scale metabolic model of Saccharomyces cerevisiae S288C. It holds 25 reactions and 42 genes.

1. mitochondrial alcohol dehydrogenase, EC 1.1.1.1
   acetaldehyde + H+ + NADH => ethanol + NAD  (mitochondrion)
   Genes: ADH4 or ADH3
   Evidence: PMID 12499363

2. D-fructose 1-phosphate D-glyceraldehyde-3-phosphate-lyase, EC 4.1.2.13
   D-fructose 1-phosphate <=> D-glyceraldehyde + dihydroxyacetone phosphate  (cytoplasm)
   Genes: FBA1

3. fructose-bisphosphate aldolase, EC 4.1.2.13
   D-fructose 1,6-bisphosphate <=> dihydroxyacetone phosphate + glyceraldehyde 3-phosphate  (cytoplasm)
   Genes: FBA1
   Evidence: PMID 8435847

4. sedoheptulose 1,7-bisphosphate D-glyceraldehyde-3-phosphate-lyase, EC 4.1.2.13
   sedoheptulose 1,7-bisphosphate <=> D-erythrose 4-phosphate + dihydroxyacetone phosphate  (cytoplasm)
   Genes: FBA1

5. triose-phosphate isomerase, EC 5.3.1.1
   dihydroxyacetone phosphate <=> glyceraldehyde 3-phosphate  (cytoplasm)
   Genes: TPI1
   Evidence: PMID 6759603

6. glyceraldehyde-3-phosphate dehydrogenase, EC 1.2.1.12
   glyceraldehyde 3-phosphate + NAD + phosphate <=> 1,3-bisphospho-D-glycerate + H+ + NADH  (cytoplasm)
   Genes: TDH3 or TDH1 or TDH2
   Evidence: PMID 3905788

7. diphosphoglyceromutase, EC 5.4.2.11
   1,3-bisphospho-D-glycerate <=> 2,3-bisphospho-D-glyceric acid + H+  (cytoplasm)
   Genes: GPM1
   Evidence: PMID 6313356

8. phosphoglycerate kinase, EC 2.7.2.3
   1,3-bisphospho-D-glycerate + ADP <=> 3-phosphonato-D-glycerate(3-) + ATP  (cytoplasm)
   Genes: PGK1
   Evidence: PMID 6347186

9. phosphoglycerate mutase, EC 5.4.2.11
   3-phosphonato-D-glycerate(3-) <=> 2-phospho-D-glyceric acid  (cytoplasm)
   Genes: YOR283W or GPM1
   Evidence: PMID 3033435

10. enolase, EC 4.2.1.11
   2-phospho-D-glyceric acid <=> H2O + phosphoenolpyruvate  (cytoplasm)
   Genes: ERR2 or ENO1 or ENO2 or ERR3 or ERR1
   Evidence: PMID 7520111

11. pyruvate kinase, EC 2.7.1.40
   ADP + H+ + phosphoenolpyruvate => ATP + pyruvate  (cytoplasm)
   Genes: CDC19 or PYK2
   Evidence: PMID 6185493

12. pyruvate decarboxylase, EC 4.1.1.-, 4.1.1.1, 4.1.1.43, 4.1.1.74
   H+ + pyruvate => acetaldehyde + CO2  (cytoplasm)
   Genes: PDC6 or PDC1 or PDC5

13. aldehyde dehydrogenase (acetaldehyde, NADP), EC 1.2.1.4
   acetaldehyde + H2O + NADP(+) => acetate + 2 H+ + NADPH  (cytoplasm)
   Genes: ALD6
   Evidence: PMID 15256563

14. pyruvate decarboxylase (acetoin-forming), EC 4.1.1.-, 4.1.1.1, 4.1.1.43, 4.1.1.74
   acetaldehyde + H+ + pyruvate => (R)-acetoin + CO2  (cytoplasm)
   Genes: PDC6 or PDC1 or PDC5
   Evidence: PMID 12902239

15. alcohol dehydrogenase, (acetaldehyde to ethanol), EC 1.1.1.1
   acetaldehyde + H+ + NADH => ethanol + NAD  (cytoplasm)
   Genes: ADH5 or ADH1
   Evidence: PMID 12499363

16. acetaldehyde dehydrogenase, EC 1.2.1.3
   acetaldehyde + H2O + NAD => acetate + 2 H+ + NADH  (cytoplasm)
   Genes: HFD1 or ALD2 or ALD5 or ALD4
   Note: MetaNetX ID curated (PR #220) | KEGG ID curated (PR #220) | model.S(601,851) curated (PR #222)

17. hexokinase (D-fructose:ATP), EC 2.7.1.1
   ATP + D-fructose => ADP + D-fructose 6-phosphate + H+  (cytoplasm)
   Genes: NGK1 or HXK1 or HXK2

18. glucose-6-phosphate isomerase, EC 5.3.1.9
   D-glucose 6-phosphate <=> D-fructose 6-phosphate  (cytoplasm)
   Genes: PGI1
   Evidence: PMID 8435847
   Note: alternative MetaNetX ID MNXR130328 (PR #220)

19. phosphofructokinase, EC 2.7.1.11
   ATP + D-fructose 6-phosphate => ADP + D-fructose 1,6-bisphosphate + H+  (cytoplasm)
   Genes: PFK1 and PFK2
   Evidence: PMID 3007939

20. hexokinase (D-glucose:ATP), EC 2.7.1.1, 2.7.1.2
   ATP + D-glucose => ADP + D-glucose 6-phosphate + H+  (cytoplasm)
   Genes: NGK1 or GLK1 or HXK1 or HXK2 or EMI2
   Evidence: PMID 6394965

21. hexokinase (D-mannose:ATP), EC 2.7.1.1
   ATP + D-mannose => ADP + D-mannose 6-phosphate + H+  (cytoplasm)
   Genes: NGK1 or HXK1 or HXK2

22. pyruvate dehydrogenase, EC 1.2.4.1, 1.8.1.4, 2.3.1.12
   CoA + NAD + pyruvate => acetyl-CoA + CO2 + NADH  (mitochondrion)
   Genes: PDB1 and PDA1 and LPD1 and PDX1 and LAT1
   Evidence: PMID 8433986

23. alpha-D-Glucose 6-phosphate ketol-isomerase, EC 5.1.3.15
   alpha-D-Glucose 6-phosphate <=> beta-D-Glucose 6-phosphate  (cytoplasm)
   Genes: YMR099C
   Note: added after new annotation (PR #142)

24. phosphofructokinase (s7p), EC 2.7.1.11
   ATP + sedoheptulose 7-phosphate => ADP + H+ + sedoheptulose 1,7-bisphosphate  (cytoplasm)
   Genes: PFK1 and PFK2

25. sedoheptulose bisphosphatase, EC 3.1.3.37
   H2O + sedoheptulose 1,7-bisphosphate => phosphate + sedoheptulose 7-phosphate  (cytoplasm)
   Genes: SHB17
   Evidence: PMID 21663798, 22672422
   Note: model.S(610,855) curated (PR #222)

Genes: ADH4, ADH3, ALD6, FBA1, GPM1, ERR2, ENO1, ENO2, ERR3, ERR1, PGI1, TDH3, TDH1, TDH2, NGK1, HXK1, HXK2, GLK1, EMI2, PFK1, PFK2, PGK1, YOR283W, PDC6, PDC1, PDC5, PDB1, PDA1, LPD1, PDX1, LAT1, CDC19, PYK2, TPI1, ADH5, ADH1, HFD1, ALD2, ALD5, ALD4, SHB17, YMR099C